A KEGG organism pathway
Organism: Streptococcus merionis (Prokaryotes > Bacteria > Bacilli > Streptococcus)
Projected from a reference pathway through KEGG orthologs, so not all of it need apply to this organism.

[Reaction sequence 1]
1. beta-D-Glucose 6-phosphate <=> D-Glucono-1,5-lactone 6-phosphate. beta-D-Glucose 6-phosphate + NADP+ <=> D-Glucono-1,5-lactone 6-phosphate + NADPH + H+ (R02736, EC 1.1.1.363, 1.1.1.49). Catalysed by glucose-6-phosphate 1-dehydrogenase: zwf (SAMEA4412692_0869). Alternatively: beta-D-Glucose 6-phosphate + NAD+ <=> D-Glucono-1,5-lactone 6-phosphate + NADH + H+ (R10907, EC 1.1.1.363). Catalysed by glucose-6-phosphate 1-dehydrogenase: zwf.
2. D-Glucono-1,5-lactone 6-phosphate <=> 6-Phospho-D-gluconate. D-Glucono-1,5-lactone 6-phosphate + H2O <=> 6-Phospho-D-gluconate (R02035, EC 3.1.1.31). Catalysed by 6-phosphogluconolactonase: SAMEA4412692_0908.
3. 6-Phospho-D-gluconate <=> D-Ribulose 5-phosphate. 6-Phospho-D-gluconate + NADP+ <=> D-Ribulose 5-phosphate + CO2 + NADPH + H+ (R01528, EC 1.1.1.44). Catalysed by 6-phosphogluconate dehydrogenase: cbpJ (SAMEA4412692_0461). Alternatively: 6-Phospho-D-gluconate + NAD+ <=> D-Ribulose 5-phosphate + CO2 + NADH + H+ (R10221, EC 1.1.1.343). Catalysed by 6-phosphogluconate dehydrogenase: cbpJ.

[Reaction sequence 2]
1. Ascorbate <=> L-Ascorbate 6-phosphate. Protein N(pi)-phospho-L-histidine + Ascorbate <=> Protein histidine + L-Ascorbate 6-phosphate (R07671, EC 2.7.1.194). Catalysed by ascorbate PTS system EIIA or EIIAB component: ulaC (SAMEA4412692_1447); ascorbate PTS system EIIB component: SAMEA4412692_1327, ulaB (SAMEA4412692_1448); ascorbate PTS system EIIC component: ulaA (SAMEA4412692_1326), sgaT (SAMEA4412692_1449).
2. L-Ascorbate 6-phosphate <=> 3-Dehydro-L-gulonate 6-phosphate. L-Ascorbate 6-phosphate + H2O <=> 3-Dehydro-L-gulonate 6-phosphate (R07677, EC 3.1.1.-). Catalysed by L-ascorbate 6-phosphate lactonase: ulaG (SAMEA4412692_1442).
3. 3-Dehydro-L-gulonate 6-phosphate <=> L-Xylulose 5-phosphate. 3-Dehydro-L-gulonate 6-phosphate + H+ <=> L-Xylulose 5-phosphate + CO2 (R07125, EC 4.1.1.85). Catalysed by 3-dehydro-L-gulonate-6-phosphate decarboxylase: ulaD (SAMEA4412692_1446).
4. L-Xylulose 5-phosphate <=> L-Ribulose 5-phosphate. L-Ribulose 5-phosphate <=> L-Xylulose 5-phosphate (R03244, EC 5.1.3.22). Catalysed by L-ribulose-5-phosphate 3-epimerase: ulaE (SAMEA4412692_1445).
5. L-Ribulose 5-phosphate <=> D-Xylulose 5-phosphate (R05850, EC 5.1.3.4). Catalysed by L-ribulose-5-phosphate 4-epimerase: araD (SAMEA4412692_1444).

[Reaction sequence 3]
1. Acetyl-CoA <=> Acetyl phosphate. Acetyl-CoA + Orthophosphate <=> CoA + Acetyl phosphate (R00230, EC 2.3.1.8). Catalysed by phosphate acetyltransferase: eutD (SAMEA4412692_0806); putative phosphotransacetylase: pduL_1 (SAMEA4412692_0347), pduL_2 (SAMEA4412692_2080).
2. Acetyl phosphate <=> Acetate. ATP + Acetate <=> ADP + Acetyl phosphate (R00315, EC 2.7.2.1). Catalysed by acetate kinase: ackA (SAMEA4412692_2217).

[Reaction sequence 4 (genes listed for only part of it)]
1. beta-D-Glucose 6-phosphate <=> D-Glucono-1,5-lactone 6-phosphate. Reaction R02736 (zwf), as in step 1 of reaction sequence 1. Alternatively: Reaction R10907 (zwf), as in step 1 of reaction sequence 1.
2. D-Glucono-1,5-lactone 6-phosphate <=> 6-Phospho-D-gluconate. Reaction R02035 (SAMEA4412692_0908), as in step 2 of reaction sequence 1.
3. 6-Phospho-D-gluconate <=> D-Ribulose 5-phosphate. Reaction R01528 (cbpJ), as in step 3 of reaction sequence 1. Alternatively: Reaction R10221 (cbpJ), as in step 3 of reaction sequence 1.
4. D-Ribulose 5-phosphate <=> D-Xylulose 5-phosphate (R01529, EC 5.1.3.1). Catalysed by ribulose-phosphate 3-epimerase: rpe_1 (SAMEA4412692_0005), rpe_2 (SAMEA4412692_1321), rpe_3 (SAMEA4412692_2032).
5. From the product of step 3: D-Ribulose 5-phosphate <=> D-Ribose 5-phosphate. D-Ribose 5-phosphate <=> D-Ribulose 5-phosphate (R01056, EC 5.3.1.6). Catalysed by ribose 5-phosphate isomerase A: rpiA (SAMEA4412692_0781); ribose 5-phosphate isomerase B: lacB_1 (SAMEA4412692_0006), lacB_3 (SAMEA4412692_1320).
6. D-Ribose 5-phosphate + D-Xylulose 5-phosphate <=> Sedoheptulose 7-phosphate + D-Glyceraldehyde 3-phosphate. Sedoheptulose 7-phosphate + D-Glyceraldehyde 3-phosphate <=> D-Ribose 5-phosphate + D-Xylulose 5-phosphate (R01641, EC 2.2.1.1). Catalysed by transketolase: tkt2 (SAMEA4412692_1435), tktA1 (SAMEA4412692_2236).
7. Sedoheptulose 7-phosphate + D-Glyceraldehyde 3-phosphate <=> D-Erythrose 4-phosphate + D-Fructose 6-phosphate. Reaction R08575. No gene is listed for this step.
8. D-Erythrose 4-phosphate + D-Xylulose 5-phosphate <=> D-Fructose 6-phosphate + D-Glyceraldehyde 3-phosphate. D-Fructose 6-phosphate + D-Glyceraldehyde 3-phosphate <=> D-Erythrose 4-phosphate + D-Xylulose 5-phosphate (R01067, EC 2.2.1.1). Catalysed by transketolase: tkt2, tktA1.
9. D-Fructose 6-phosphate <=> alpha-D-Glucose 6-phosphate. alpha-D-Glucose 6-phosphate <=> D-Fructose 6-phosphate (R13199, EC 5.3.1.9). Catalysed by glucose-6-phosphate isomerase: gpi (SAMEA4412692_0289).
10. alpha-D-Glucose 6-phosphate <=> beta-D-Glucose 6-phosphate (R02739, EC 5.3.1.9). Catalysed by glucose-6-phosphate isomerase: gpi.

[Reaction sequence 5 (genes listed for only part of it)]
1. CO2 + D-Ribulose 1,5-bisphosphate <=> 3-Phospho-D-glycerate. Reaction R00024. No gene is listed for this step.
2. 3-Phospho-D-glycerate <=> 3-Phospho-D-glyceroyl phosphate. ATP + 3-Phospho-D-glycerate <=> ADP + 3-Phospho-D-glyceroyl phosphate (R01512, EC 2.7.2.3). Catalysed by phosphoglycerate kinase: pgk (SAMEA4412692_1892).
3. 3-Phospho-D-glyceroyl phosphate <=> D-Glyceraldehyde 3-phosphate. D-Glyceraldehyde 3-phosphate + Orthophosphate + NAD+ <=> 3-Phospho-D-glyceroyl phosphate + NADH + H+ (R01061, EC 1.2.1.12). Catalysed by glyceraldehyde 3-phosphate dehydrogenase (phosphorylating): gap (SAMEA4412692_2042).
4. D-Glyceraldehyde 3-phosphate <=> Glycerone phosphate (R01015, EC 5.3.1.1). Catalysed by triosephosphate isomerase (TIM): tpiA (SAMEA4412692_0945).
5. D-Glyceraldehyde 3-phosphate + Glycerone phosphate <=> D-Fructose 1,6-bisphosphate. D-Fructose 1,6-bisphosphate <=> Glycerone phosphate + D-Glyceraldehyde 3-phosphate (R01068, EC 4.1.2.13). Catalysed by fructose-bisphosphate aldolase, class II: fba_1 (SAMEA4412692_1324), fba_2 (SAMEA4412692_1434).
6. D-Fructose 1,6-bisphosphate <=> D-Fructose 6-phosphate. Reaction R00762. No gene is listed for this step.
7. D-Fructose 6-phosphate + D-Glyceraldehyde 3-phosphate <=> D-Erythrose 4-phosphate + D-Xylulose 5-phosphate. Reaction R01067 (tkt2, tktA1), as in step 8 of reaction sequence 4.
8. D-Erythrose 4-phosphate + Glycerone phosphate <=> Sedoheptulose 1,7-bisphosphate. Sedoheptulose 1,7-bisphosphate <=> Glycerone phosphate + D-Erythrose 4-phosphate (R01829, EC 4.1.2.13). Catalysed by fructose-bisphosphate aldolase, class II: fba_1, fba_2.
9. From the product of step 7: D-Erythrose 4-phosphate + D-Fructose 6-phosphate <=> Sedoheptulose 7-phosphate + D-Glyceraldehyde 3-phosphate. Reaction R08575. No gene is listed for this step.
10. From the product of step 8: Sedoheptulose 1,7-bisphosphate <=> Sedoheptulose 7-phosphate. Reaction R01845. No gene is listed for this step.
11. Sedoheptulose 7-phosphate + D-Glyceraldehyde 3-phosphate <=> D-Ribose 5-phosphate + D-Xylulose 5-phosphate. Reaction R01641 (tkt2, tktA1), as in step 6 of reaction sequence 4.
12. D-Ribose 5-phosphate <=> D-Ribulose 5-phosphate. Reaction R01056 (rpiA, lacB_1, lacB_3), as in step 5 of reaction sequence 4.
13. From the product of step 11: D-Xylulose 5-phosphate <=> D-Ribulose 5-phosphate. Reaction R01529 (rpe_1, rpe_2, rpe_3), as in step 4 of reaction sequence 4.
14. D-Ribulose 5-phosphate <=> D-Ribulose 1,5-bisphosphate. Reaction R01523. No gene is listed for this step.

[Reaction sequence 6 (genes listed for only part of it)]
1. D-Gluconic acid <=> 2-Dehydro-3-deoxy-D-gluconate. Reaction R01538. No gene is listed for this step.
2. 2-Dehydro-3-deoxy-D-gluconate <=> 2-Dehydro-3-deoxy-6-phospho-D-gluconate. ATP + 2-Dehydro-3-deoxy-D-gluconate <=> ADP + 2-Dehydro-3-deoxy-6-phospho-D-gluconate (R01541, EC 2.7.1.45). Catalysed by 2-dehydro-3-deoxygluconokinase: iolC_1 (SAMEA4412692_0029), iolC_2 (SAMEA4412692_0268), iolC_3 (SAMEA4412692_0306), iolC_4 (SAMEA4412692_1416).
3. 2-Dehydro-3-deoxy-6-phospho-D-gluconate <=> D-Glyceraldehyde 3-phosphate + Pyruvate (R05605, EC 4.1.2.14). Catalysed by 2-dehydro-3-deoxyphosphogluconate aldolase / (4S)-4-hydroxy-2-oxoglutarate aldolase: dgoA_1 (SAMEA4412692_0028), dgoA_2 (SAMEA4412692_0267), dgoA_3 (SAMEA4412692_0434), dgoA_4 (SAMEA4412692_1417).
4. D-Glyceraldehyde 3-phosphate <=> 3-Phospho-D-glyceroyl phosphate. Reaction R01061 (gap), as in step 3 of reaction sequence 5.
5. 3-Phospho-D-glyceroyl phosphate <=> 3-Phospho-D-glycerate. Reaction R01512 (pgk), as in step 2 of reaction sequence 5.

[Reaction sequence 7 (genes listed for only part of it)]
1. Phosphoenolpyruvate <=> Oxaloacetate. Orthophosphate + Oxaloacetate <=> H2O + Phosphoenolpyruvate + CO2 (R00345, EC 4.1.1.31). Catalysed by phosphoenolpyruvate carboxylase: ppc (SAMEA4412692_0390).
2. Oxaloacetate <=> L-Aspartate. Reaction R00355. No gene is listed for this step.
3. L-Aspartate <=> Oxaloacetate. Reaction R00355. No gene is listed for this step.
4. Oxaloacetate <=> Phosphoenolpyruvate. ATP + Oxaloacetate <=> ADP + Phosphoenolpyruvate + CO2 (R00341, EC 4.1.1.49). Catalysed by phosphoenolpyruvate carboxykinase (ATP): pckA (SAMEA4412692_0176).

[Further reactions]
* Acetyl-CoA <=> Malonyl-CoA. ATP + Acetyl-CoA + HCO3- <=> ADP + Orthophosphate + Malonyl-CoA (R00742, EC 6.4.1.2). Catalysed by acetyl-CoA carboxylase, biotin carboxylase subunit: accC (SAMEA4412692_1671); acetyl-CoA carboxylase carboxyl transferase subunit alpha: accA (SAMEA4412692_1669); acetyl-CoA carboxylase carboxyl transferase subunit beta: accD (SAMEA4412692_1670); acetyl-CoA carboxylase biotin carboxyl carrier protein: accB (SAMEA4412692_1673).
* Acetoacetyl-CoA <=> Acetyl-CoA. 2 Acetyl-CoA <=> CoA + Acetoacetyl-CoA (R00238, EC 2.3.1.9). Catalysed by acetyl-CoA C-acetyltransferase: thlA (SAMEA4412692_0739), SAMEA4412692_0893.
* 2-Hydroxymuconate <=> gamma-Oxalocrotonate (R03966, EC 5.3.2.6). Catalysed by 4-oxalocrotonate tautomerase: SAMEA4412692_0631.
* Acetaldehyde <=> Acetyl-CoA. Acetaldehyde + CoA + NAD+ <=> Acetyl-CoA + NADH + H+ (R00228, EC 1.2.1.10). Catalysed by acetaldehyde dehydrogenase (acetylating): adhE_2 (SAMEA4412692_0343), sucD (SAMEA4412692_2068), adhE_4 (SAMEA4412692_2079); acetaldehyde dehydrogenase / alcohol dehydrogenase: adhE_3 (SAMEA4412692_1749).
* 2-Hydroxy-5-methyl-cis,cis-muconate <=> 2-Oxo-5-methyl-cis-muconate (R05389, EC 5.3.2.6). Catalysed by 4-oxalocrotonate tautomerase: SAMEA4412692_0631.
* Acetyl-CoA <=> Pyruvate. 2 Reduced ferredoxin + Acetyl-CoA + CO2 + 2 H+ <=> 2 Oxidized ferredoxin + Pyruvate + CoA (R01196, EC 1.2.7.1). Catalysed by pyruvate-ferredoxin/flavodoxin oxidoreductase: porA (SAMEA4412692_2084).
* Acetyl-CoA <=> Pyruvate. Pyruvate + CoA + Oxidized flavodoxin <=> Acetyl-CoA + CO2 + Reduced flavodoxin (R10866, EC 1.2.8.1). Catalysed by pyruvate-ferredoxin/flavodoxin oxidoreductase: porA.
* 2-Oxoglutarate <=> L-Glutamate. L-Glutamate + NADP+ + H2O <=> 2-Oxoglutarate + Ammonia + NADPH + H+ (R00248, EC 1.4.1.4). Catalysed by glutamate dehydrogenase (NADP+): gdhA (SAMEA4412692_1638).
* L-Lysine <=> D-Lysine (R00460, EC 5.1.1.10). Catalysed by amino-acid racemase: ygeA (SAMEA4412692_2026).
* Glycine <=> L-Serine. 5,10-Methylenetetrahydrofolate + Glycine + H2O <=> Tetrahydrofolate + L-Serine (R00945, EC 2.1.2.1). Catalysed by glycine hydroxymethyltransferase: glyA (SAMEA4412692_0636).
* 2-Phospho-D-glycerate <=> Phosphoenolpyruvate. 2-Phospho-D-glycerate <=> Phosphoenolpyruvate + H2O (R00658, EC 4.2.1.11). Catalysed by enolase 1/2/3: eno (SAMEA4412692_0912).
* Formate + Tetrahydrofolate <=> 10-Formyltetrahydrofolate. Tetrahydrofolate + Formate + ATP <=> ADP + Orthophosphate + 10-Formyltetrahydrofolate (R00943, EC 6.3.4.3). Catalysed by formate--tetrahydrofolate ligase: fhs (SAMEA4412692_0685).
* 10-Formyltetrahydrofolate <=> 5,10-Methenyltetrahydrofolate. 5,10-Methenyltetrahydrofolate + H2O <=> 10-Formyltetrahydrofolate + H+ (R01655, EC 3.5.4.9). Catalysed by methylenetetrahydrofolate dehydrogenase (NADP+) / methenyltetrahydrofolate cyclohydrolase: folD (SAMEA4412692_0062).
* 5,10-Methenyltetrahydrofolate <=> 5,10-Methylenetetrahydrofolate. 5,10-Methylenetetrahydrofolate + NADP+ <=> 5,10-Methenyltetrahydrofolate + NADPH (R01220, EC 1.5.1.5). Catalysed by methylenetetrahydrofolate dehydrogenase (NADP+) / methenyltetrahydrofolate cyclohydrolase: folD.
* L-Aspartate <=> 4-Phospho-L-aspartate. ATP + L-Aspartate <=> ADP + 4-Phospho-L-aspartate (R00480, EC 2.7.2.4). Catalysed by aspartate kinase: thrA_2 (SAMEA4412692_2004).
* 4-Phospho-L-aspartate <=> L-Aspartate 4-semialdehyde. L-Aspartate 4-semialdehyde + Orthophosphate + NADP+ <=> 4-Phospho-L-aspartate + NADPH + H+ (R02291, EC 1.2.1.11). Catalysed by aspartate-semialdehyde dehydrogenase: asd (SAMEA4412692_0991).
* D-Galacturonate <=> D-Tagaturonate (R01983, EC 5.3.1.12). Catalysed by glucuronate isomerase: uxaC (SAMEA4412692_0435).
* D-Fructose 6-phosphate <=> D-Fructose 1,6-bisphosphate. ATP + D-Fructose 6-phosphate <=> ADP + D-Fructose 1,6-bisphosphate (R00756, EC 2.7.1.11). Catalysed by 6-phosphofructokinase 1: pfkA (SAMEA4412692_0640).
* Pyruvate <=> Phosphoenolpyruvate. ATP + Pyruvate <=> ADP + Phosphoenolpyruvate (R00200, EC 2.7.1.40). Catalysed by pyruvate kinase: pyk (SAMEA4412692_0641).
* Pyruvate <=> Acetyl-CoA. Pyruvate + CoA + NAD+ <=> Acetyl-CoA + CO2 + NADH + H+ (R00209, EC 1.2.1.104). Catalysed by pyruvate dehydrogenase E1 component subunit alpha: acoA (SAMEA4412692_1390); pyruvate dehydrogenase E1 component subunit beta: bfmBAB (SAMEA4412692_1389); dihydrolipoyl dehydrogenase: SAMEA4412692_1387; pyruvate dehydrogenase E2 component (dihydrolipoyllysine-residue acetyltransferase): pdhC (SAMEA4412692_1388).
* Pyruvate <=> Acetyl-CoA. Acetyl-CoA + Formate <=> CoA + Pyruvate (R00212, EC 2.3.1.54). Catalysed by formate C-acetyltransferase: pfl (SAMEA4412692_2237).
* 2-Oxoglutarate <=> Succinyl-CoA. 2-Oxoglutarate + CoA + NAD+ <=> Succinyl-CoA + CO2 + NADH + H+ (R08549, EC 1.2.1.105). Catalysed by dihydrolipoyl dehydrogenase: SAMEA4412692_1387.
* L-Glutamyl-tRNA(Glu) <=> (S)-4-Amino-5-oxopentanoate. L-Glutamyl-tRNA(Glu) + NADPH + H+ <=> (S)-4-Amino-5-oxopentanoate + tRNA(Glu) + NADP+ (R04109, EC 1.2.1.70). Catalysed by glutamyl-tRNA reductase: hemA (SAMEA4412692_0373).
* (S)-4-Amino-5-oxopentanoate <=> 5-Aminolevulinate. 5-Aminolevulinate <=> (S)-4-Amino-5-oxopentanoate (R02272, EC 5.4.3.8). Catalysed by glutamate-1-semialdehyde 2,1-aminomutase: hemL1 (SAMEA4412692_0377).
* 5-Aminolevulinate <=> Porphobilinogen. 2 5-Aminolevulinate <=> Porphobilinogen + 2 H2O (R00036, EC 4.2.1.24). Catalysed by porphobilinogen synthase: hemB (SAMEA4412692_0376).
* Porphobilinogen <=> Hydroxymethylbilane. 4 Porphobilinogen + H2O <=> Hydroxymethylbilane + 4 Ammonia (R00084, EC 2.5.1.61). Catalysed by hydroxymethylbilane synthase: hemC (SAMEA4412692_0374).
* Hydroxymethylbilane <=> Uroporphyrinogen III. Hydroxymethylbilane <=> Uroporphyrinogen III + H2O (R03165, EC 4.2.1.75). Catalysed by uroporphyrinogen-III synthase: hemD (SAMEA4412692_0375); uroporphyrinogen III methyltransferase / synthase: cysG (SAMEA4412692_0363).
* Uroporphyrinogen III <=> Precorrin 2. 2 S-Adenosyl-L-methionine + Uroporphyrinogen III <=> 2 S-Adenosyl-L-homocysteine + Precorrin 2 (R03194, EC 2.1.1.107). Catalysed by uroporphyrinogen III methyltransferase / synthase: cysG.
* D-Ribose 5-phosphate <=> 5-Phospho-alpha-D-ribose 1-diphosphate. ATP + D-Ribose 5-phosphate <=> AMP + 5-Phospho-alpha-D-ribose 1-diphosphate (R01049, EC 2.7.6.1). Catalysed by ribose-phosphate pyrophosphokinase: prs2 (SAMEA4412692_0811), prsA_2 (SAMEA4412692_1682).
* Glutaconyl-1-CoA <=> Crotonoyl-CoA. Glutaconyl-1-CoA <=> Crotonoyl-CoA + CO2 (R03028, EC 1.3.8.6, 7.2.4.5). Catalysed by carboxybiotin decarboxylase: gcdB (SAMEA4412692_1182); glutaconyl-CoA/methylmalonyl-CoA decarboxylase subunit gamma: gcdC (SAMEA4412692_1183); glutaconyl-CoA/methylmalonyl-CoA decarboxylase subunit delta: SAMEA4412692_1184.
* L-Serine <=> O-Acetyl-L-serine. L-Serine + Acetyl-CoA <=> O-Acetyl-L-serine + CoA (R00586, EC 2.3.1.30). Catalysed by serine O-acetyltransferase: cysE (SAMEA4412692_1730).
* Hydrogen sulfide + O-Acetyl-L-serine <=> Acetate + L-Cysteine. O-Acetyl-L-serine + Hydrogen sulfide <=> L-Cysteine + Acetate (R00897, EC 2.5.1.47). Catalysed by cysteine synthase: cysK (SAMEA4412692_0216).
* L-Serine <=> 5,10-Methylenetetrahydromethanopterin. L-Serine + 5,6,7,8-Tetrahydromethanopterin <=> 5,10-Methylenetetrahydromethanopterin + Glycine + H2O (R09099, EC 2.1.2.1). Catalysed by glycine hydroxymethyltransferase: glyA.
* 2-Phospho-D-glycerate <=> 3-Phospho-D-glycerate (R01518, EC 5.4.2.11). Catalysed by 2,3-bisphosphoglycerate-dependent phosphoglycerate mutase: gpmA_1 (SAMEA4412692_0892), SAMEA4412692_1816.
* alpha-D-Glucose 6-phosphate <=> beta-D-Fructose 6-phosphate (R02740, EC 5.3.1.9). Catalysed by glucose-6-phosphate isomerase: gpi.
* L-Aspartate 4-semialdehyde <=> (2S,4S)-4-Hydroxy-2,3,4,5-tetrahydrodipicolinate. L-Aspartate 4-semialdehyde + Pyruvate <=> (2S,4S)-4-Hydroxy-2,3,4,5-tetrahydrodipicolinate + H2O (R10147, EC 4.3.3.7). Catalysed by 4-hydroxy-tetrahydrodipicolinate synthase: dapA (SAMEA4412692_0920).
* Ammonia <=> L-Glutamine. ATP + L-Glutamate + Ammonia <=> ADP + Orthophosphate + L-Glutamine (R00253, EC 6.3.1.2). Catalysed by glutamine synthetase: glnA (SAMEA4412692_1884).
* Acrylic acid <=> Acrylamide. Acrylic acid + Ammonia <=> Acrylamide + H2O (R05551, EC 3.5.1.4). Catalysed by amidase: nylA (SAMEA4412692_1190).
* 3'-Phosphoadenylyl sulfate <=> Adenylyl sulfate. 3'-Phosphoadenylyl sulfate + H2O <=> Adenylyl sulfate + Orthophosphate (R00508, EC 3.1.3.7). Catalysed by bifunctional oligoribonuclease and PAP phosphatase NrnA: nrnA (SAMEA4412692_0145).
* O-Succinyl-L-homoserine + Hydrogen sulfide <=> L-Homocysteine + Succinate (R01288, EC 2.5.1.48). Catalysed by cystathionine gamma-synthase: metI (SAMEA4412692_1071).
* Carbamoyl phosphate <=> Ammonia + CO2. ATP + Ammonia + HCO3- <=> ADP + Carbamoyl phosphate + H2O (R00150, EC 2.7.2.2). Catalysed by carbamate kinase: arcC1 (SAMEA4412692_1216).
* D-Glucose 1-phosphate <=> UDP-glucose. UTP + D-Glucose 1-phosphate <=> Diphosphate + UDP-glucose (R00289, EC 2.7.7.9). Catalysed by UTP--glucose-1-phosphate uridylyltransferase: gtaB (SAMEA4412692_2153).
* UDP-glucose <=> UDP-glucuronate. UDP-glucose + H2O + 2 NAD+ <=> UDP-glucuronate + 2 NADH + 2 H+ (R00286, EC 1.1.1.22). Catalysed by UDPglucose 6-dehydrogenase: ugd (SAMEA4412692_0974).
* Ethanol <=> Acetaldehyde. Ethanol + NAD+ <=> Acetaldehyde + NADH + H+ (R00754, EC 1.1.1.1). Catalysed by acetaldehyde dehydrogenase / alcohol dehydrogenase: adhE_3; alcohol dehydrogenase, propanol-preferring: adhP (SAMEA4412692_1751).
* D-Fructose 1-phosphate <=> Glycerone phosphate. D-Fructose 1-phosphate <=> Glycerone phosphate + D-Glyceraldehyde (R02568, EC 4.1.2.13). Catalysed by fructose-bisphosphate aldolase, class II: fba_1, fba_2.
* alpha-D-Glucose <=> beta-D-Glucose (R01602, EC 5.1.3.3). Catalysed by aldose 1-epimerase: galM (SAMEA4412692_2111).
* beta-D-Glucose <=> beta-D-Glucose 6-phosphate. ATP + beta-D-Glucose <=> ADP + beta-D-Glucose 6-phosphate (R01600, EC 2.7.1.2). Catalysed by glucokinase: glcK (SAMEA4412692_0847).
* alpha-D-Glucose <=> alpha-D-Glucose 6-phosphate. ATP + alpha-D-Glucose <=> ADP + alpha-D-Glucose 6-phosphate (R01786, EC 2.7.1.2). Catalysed by glucokinase: glcK.
* D-Glucose 1-phosphate <=> alpha-D-Glucose 6-phosphate (R00959, EC 5.4.2.2). Catalysed by phosphoglucomutase: manB (SAMEA4412692_0694).
* Butanal <=> Butanoyl-CoA. Butanal + CoA + NAD+ <=> Butanoyl-CoA + NADH + H+ (R01172, EC 1.2.1.10). Catalysed by acetaldehyde dehydrogenase (acetylating): adhE_2, sucD, adhE_4; acetaldehyde dehydrogenase / alcohol dehydrogenase: adhE_3.
* Benzoyl phosphate <=> Benzoate. Benzoyl phosphate + H2O <=> Benzoate + Orthophosphate (R01421, EC 3.6.1.7). Catalysed by acylphosphatase: acyP (SAMEA4412692_1339).
* D-Glucuronate <=> D-Fructuronate (R01482, EC 5.3.1.12). Catalysed by glucuronate isomerase: uxaC.
* L-Homoserine <=> O-Phospho-L-homoserine. ATP + L-Homoserine <=> ADP + O-Phospho-L-homoserine (R01771, EC 2.7.1.39). Catalysed by homoserine kinase: thrB (SAMEA4412692_0756).
* O-Phospho-L-homoserine <=> L-Threonine. O-Phospho-L-homoserine + H2O <=> L-Threonine + Orthophosphate (R01466, EC 4.2.3.1). Catalysed by threonine synthase: thrC (SAMEA4412692_1748).
* L-Threonine <=> Glycine. L-Threonine <=> Glycine + Acetaldehyde (R00751, EC 4.1.2.48). Catalysed by threonine aldolase: ltaE (SAMEA4412692_1098).
* L-Homoserine <=> L-Aspartate 4-semialdehyde. L-Homoserine + NAD+ <=> L-Aspartate 4-semialdehyde + NADH + H+ (R01773, EC 1.1.1.3). Catalysed by homoserine dehydrogenase: thrA_1 (SAMEA4412692_0757).
* L-Homoserine <=> L-Aspartate 4-semialdehyde. L-Homoserine + NADP+ <=> L-Aspartate 4-semialdehyde + NADPH + H+ (R01775, EC 1.1.1.3). Catalysed by homoserine dehydrogenase: thrA_1.
* L-Homoserine <=> O-Succinyl-L-homoserine. Succinyl-CoA + L-Homoserine <=> CoA + O-Succinyl-L-homoserine (R01777, EC 2.3.1.46). Catalysed by homoserine O-succinyltransferase/O-acetyltransferase: metA (SAMEA4412692_0958).
* L-Rhamnose <=> L-Rhamnulose (R02437, EC 5.3.1.14). Catalysed by L-rhamnose isomerase: rhaA (SAMEA4412692_2136).
* L-Rhamnulose <=> L-Rhamnulose 1-phosphate. ATP + L-Rhamnulose <=> ADP + L-Rhamnulose 1-phosphate (R03014, EC 2.7.1.5). Catalysed by rhamnulokinase: rhaB (SAMEA4412692_2135).
* L-Rhamnulose 1-phosphate <=> (S)-Lactaldehyde + Glycerone phosphate. L-Rhamnulose 1-phosphate <=> Glycerone phosphate + (S)-Lactaldehyde (R02263, EC 4.1.2.19). Catalysed by rhamnulose-1-phosphate aldolase: rhaD_1 (SAMEA4412692_2137), rhaD_2 (SAMEA4412692_2195).
* (S)-Lactate <=> Pyruvate. (S)-Lactate + NAD+ <=> Pyruvate + NADH + H+ (R00703, EC 1.1.1.27). Catalysed by L-lactate dehydrogenase: ldh (SAMEA4412692_0822).
* N-Succinyl-LL-2,6-diaminoheptanedioate <=> LL-2,6-Diaminoheptanedioate. N-Succinyl-LL-2,6-diaminoheptanedioate + H2O <=> Succinate + LL-2,6-Diaminoheptanedioate (R02734, EC 3.5.1.18). Catalysed by succinyl-diaminopimelate desuccinylase: dapE (SAMEA4412692_1394).
* D-Fructose <=> D-Fructose 1-phosphate. Protein N(pi)-phospho-L-histidine + D-Fructose <=> Protein histidine + D-Fructose 1-phosphate (R03232, EC 2.7.1.202). Catalysed by fructose PTS system EIIA component: fruA_1 (SAMEA4412692_0090), manP_2 (SAMEA4412692_0715), alsA2 (SAMEA4412692_1439), manP_4 (SAMEA4412692_2230); fructose PTS system EIIB component: frwB_1 (SAMEA4412692_0091), manP_3 (SAMEA4412692_1438), manP_5 (SAMEA4412692_2231); fructose PTS system EIIBC or EIIC component: fptC (SAMEA4412692_0092), fruA_2 (SAMEA4412692_0853), alsC (SAMEA4412692_1437), manP_6 (SAMEA4412692_2232).
* 2-Carboxy-2,5-dihydro-5-oxofuran-2-acetate <=> 2-Oxo-2,3-dihydrofuran-5-acetate. 2-Carboxy-2,5-dihydro-5-oxofuran-2-acetate <=> 2-Oxo-2,3-dihydrofuran-5-acetate + CO2 (R03470, EC 4.1.1.44). Catalysed by 4-carboxymuconolactone decarboxylase: SAMEA4412692_0939.
* D-Allose 6-phosphate <=> D-Allulose 6-phosphate (R09030, EC 5.3.1.6). Catalysed by ribose 5-phosphate isomerase B: lacB_1, lacB_3.
* D-Allulose 6-phosphate <=> D-Fructose 6-phosphate (R09031, EC 5.1.3.-). Catalysed by D-allulose-6-phosphate 3-epimerase: alsE (SAMEA4412692_1436).
* trans-3-Chloro-2-propene-1-ol <=> trans-3-Chloroallyl aldehyde. trans-3-Chloro-2-propene-1-ol + NAD+ <=> trans-3-Chloroallyl aldehyde + NADH + H+ (R05233, EC 1.1.1.1). Catalysed by acetaldehyde dehydrogenase / alcohol dehydrogenase: adhE_3; alcohol dehydrogenase, propanol-preferring: adhP.
* cis-3-Chloro-2-propene-1-ol <=> cis-3-Chloroallyl aldehyde. cis-3-Chloro-2-propene-1-ol + NAD+ <=> cis-3-Chloroallyl aldehyde + NADH + H+ (R05234, EC 1.1.1.1). Catalysed by acetaldehyde dehydrogenase / alcohol dehydrogenase: adhE_3; alcohol dehydrogenase, propanol-preferring: adhP.
* D-Mannonate <=> 2-Dehydro-3-deoxy-D-gluconate. D-Mannonate <=> 2-Dehydro-3-deoxy-D-gluconate + H2O (R05606, EC 4.2.1.8). Catalysed by mannonate dehydratase: uxuA (SAMEA4412692_0437); mannonate dehydratase: rspA (SAMEA4412692_1419).
* 1-Hydroxymethylnaphthalene <=> 1-Naphthaldehyde. 1-Hydroxymethylnaphthalene + NAD+ <=> 1-Naphthaldehyde + NADH + H+ (R06917, EC 1.1.1.1). Catalysed by acetaldehyde dehydrogenase / alcohol dehydrogenase: adhE_3; alcohol dehydrogenase, propanol-preferring: adhP.
* (2-Naphthyl)methanol <=> 2-Naphthaldehyde. (2-Naphthyl)methanol + NAD+ <=> 2-Naphthaldehyde + NADH + H+ (R06927, EC 1.1.1.1). Catalysed by acetaldehyde dehydrogenase / alcohol dehydrogenase: adhE_3; alcohol dehydrogenase, propanol-preferring: adhP.
* 2-Phenylacetamide <=> Phenylacetic acid. 2-Phenylacetamide + H2O <=> Phenylacetic acid + Ammonia (R02540, EC 3.5.1.4). Catalysed by amidase: nylA.
* 3-Hydroxy-5-oxohexanoate <=> 3-Hydroxy-5-oxohexanoyl-CoA. 3-Hydroxy-5-oxohexanoate + Acetyl-CoA <=> 3-Hydroxy-5-oxohexanoyl-CoA + Acetate (R07832, EC 2.8.3.8). Catalysed by acetate CoA/acetoacetate CoA-transferase alpha subunit: atoD2 (SAMEA4412692_0740); acetate CoA/acetoacetate CoA-transferase beta subunit: atoA2 (SAMEA4412692_0741).
* Benzamide <=> Benzoate. Benzamide + H2O <=> Benzoate + Ammonia (R05590, EC 3.5.1.4). Catalysed by amidase: nylA.

[Other genes on the map]
* kduI1 (SAMEA4412692_0269): 4-deoxy-L-threo-5-hexosulose-uronate ketol-isomerase [K01815; EC 5.3.1.17]

This pathway is Microbial metabolism in diverse environments - Streptococcus merionis.
KEGG pathway smen01120
Class: Pathway map

[Modules complete in this genome]
* Pentose phosphate pathway, oxidative phase, glucose-6P => ribulose-5P (M00006)
* Ascorbate degradation, ascorbate => D-xylulose-5P (M00550)
* Phosphate acetyltransferase-acetate kinase pathway, acetyl-CoA => acetate (M00579)
